A KEGG organism pathway
Organism: Mycobacterium avium subsp. avium (Prokaryotes > Bacteria > Actinomycetota > Mycobacterium)
Projected from a reference pathway through KEGG orthologs, so not all of it need apply to this organism.
Only part of this genome's gene assignments is listed here. (part 6 of 7)

Further reactions
* 1,7-Dimethylxanthine <=> 5-Acetylamino-6-formylamino-3-methyluracil (R07940, EC 2.3.1.5). Catalysed by arylamine N-acetyltransferase: nat (MAA44156_00514).
* dGTP <=> dGMP. dGTP + H2O <=> dGMP + Diphosphate (R01855, EC 3.6.1.-). Catalysed by XTP/dITP diphosphohydrolase: rdgB (MAA44156_02757).
* dGTP <=> Deoxyguanosine. dGTP + H2O <=> Deoxyguanosine + Triphosphate (R01856, EC 3.1.5.1). Catalysed by dGTPase: dgt (MAA44156_02360).
* Deoxyguanosine <=> Guanine. Deoxyguanosine + Orthophosphate <=> Guanine + 2-Deoxy-D-ribose 1-phosphate (R01969, EC 2.4.2.1). Catalysed by purine-nucleoside phosphorylase: punA.
* Dihydrofolate <=> Folate. Dihydrofolate + NAD+ <=> Folate + NADH + H+ (R02235, EC 1.5.1.3). Catalysed by dihydrofolate reductase: folA.
* Folate <=> Tetrahydrofolate. Tetrahydrofolate + 2 NAD+ <=> Folate + 2 NADH + 2 H+ (R00937, EC 1.5.1.3). Catalysed by dihydrofolate reductase: folA.
* Tetrahydrofolate <=> 10-Formyltetrahydrofolate. L-Methionyl-tRNA + 10-Formyltetrahydrofolate <=> Tetrahydrofolate + N-Formylmethionyl-tRNA (R03940, EC 2.1.2.9). Catalysed by methionyl-tRNA formyltransferase: fmt (MAA44156_01088).
* Tetrahydrofolate <=> 5,10-Methenyltetrahydrofolate. 5'-Phosphoribosylglycinamide + 5,10-Methenyltetrahydrofolate + H2O <=> 5'-Phosphoribosyl-N-formylglycinamide + Tetrahydrofolate (R04326, EC 2.1.2.2). Catalysed by phosphoribosylglycinamide formyltransferase 1: purN.
* Folate <=> Tetrahydrofolate. Tetrahydrofolate + 2 NADP+ <=> Folate + 2 NADPH + 2 H+ (R00940, EC 1.5.1.3). Catalysed by dihydrofolate reductase: folA.
* Dihydrofolate <=> Folate. Dihydrofolate + NADP+ <=> Folate + NADPH + H+ (R02236, EC 1.5.1.3). Catalysed by dihydrofolate reductase: folA.
* L-Methionine <=> Methanethiol. O-Acetyl-L-homoserine + Methanethiol <=> L-Methionine + Acetate (R00651, EC 2.5.1.49). Catalysed by O-acetylhomoserine (thiol)-lyase: mdeA (MAA44156_03761).
* Thiosulfate <=> Sulfite. Thiosulfate + Cyanide ion <=> Sulfite + Thiocyanate (R01931, EC 2.8.1.1). Catalysed by thiosulfate/3-mercaptopyruvate sulfurtransferase: sseA_1, cysA1, sseA_2.
* AMP <=> Adenosine. ATP + Adenosine <=> ADP + AMP (R00185, EC 2.7.1.20). Catalysed by adenosine kinase: adoK (MAA44156_02165).
* Adenosine <=> Adenine. Adenosine + H2O <=> Adenine + D-Ribose (R01245, EC 3.2.2.1). Catalysed by purine nucleosidase: rihA.
* Adenosine <=> Adenine. Adenosine + Orthophosphate <=> Adenine + alpha-D-Ribose 1-phosphate (R01561, EC 2.4.2.1). Catalysed by purine-nucleoside phosphorylase: punA; purine-nucleoside/S-methyl-5'-thioadenosine phosphorylase / adenosine deaminase: yfiH.
* AMP <=> Adenine. AMP + Diphosphate <=> Adenine + 5-Phospho-alpha-D-ribose 1-diphosphate (R00190, EC 2.4.2.7). Catalysed by adenine phosphoribosyltransferase: apt (MAA44156_00994).
* ATP <=> AMP. ATP + H2O <=> AMP + Diphosphate (R00087, EC 3.6.1.9). Catalysed by nucleoside triphosphate diphosphatase: mazG.
* dATP <=> dADP. dATP + Pyruvate <=> dADP + Phosphoenolpyruvate (R01138, EC 2.7.1.40). Catalysed by pyruvate kinase: pyk.
* dADP <=> dAMP. ATP + dAMP <=> ADP + dADP (R01547, EC 2.7.4.3). Catalysed by adenylate kinase: adk.
* Deoxyadenosine <=> Deoxyinosine. Deoxyadenosine + H2O <=> Deoxyinosine + Ammonia (R02556, EC 3.5.4.4). Catalysed by adenosine deaminase: MAA44156_03738.
* Deoxyadenosine <=> Adenine. Deoxyadenosine + Orthophosphate <=> Adenine + 2-Deoxy-D-ribose 1-phosphate (R02557, EC 2.4.2.1). Catalysed by purine-nucleoside phosphorylase: punA.
* Methanesulfonic acid <=> Sulfite. Methanesulfonic acid + Reduced FMN + Oxygen <=> FMN + Sulfite + H2O + Formaldehyde (R10206, EC 1.14.14.34, 1.14.14.5). Catalysed by alkanesulfonate monooxygenase: msuD_1 (MAA44156_01038), ssuD_2 (MAA44156_04070).
* Cob(I)yrinate a,c diamide <=> Adenosyl cobyrinate a,c diamide. Cob(I)yrinate a,c diamide + ATP <=> Adenosyl cobyrinate a,c diamide + Triphosphate (R05220, EC 2.5.1.17). Catalysed by cob(I)alamin adenosyltransferase: btuR.
* 1-(5'-Phosphoribosyl)-5-amino-4-imidazolecarboxamide <=> 5-Amino-4-imidazolecarboxyamide. 1-(5'-Phosphoribosyl)-5-amino-4-imidazolecarboxamide + Diphosphate <=> 5-Amino-4-imidazolecarboxyamide + 5-Phospho-alpha-D-ribose 1-diphosphate (R04378, EC 2.4.2.7). Catalysed by adenine phosphoribosyltransferase: apt.
* Inosine <=> Hypoxanthine. Inosine + H2O <=> Hypoxanthine + D-Ribose (R01770, EC 3.2.2.1). Catalysed by purine nucleosidase: rihA.
* Hypoxanthine <=> Deoxyinosine. Deoxyinosine + Orthophosphate <=> Hypoxanthine + 2-Deoxy-D-ribose 1-phosphate (R02748, EC 2.4.2.1). Catalysed by purine-nucleoside phosphorylase: punA.
* IMP <=> Hypoxanthine. IMP + Diphosphate <=> Hypoxanthine + 5-Phospho-alpha-D-ribose 1-diphosphate (R01132, EC 2.4.2.8). Catalysed by hypoxanthine phosphoribosyltransferase: hpt.
* IMP <=> GMP. IMP + Ammonia + NADP+ <=> GMP + NADPH + H+ (R01134, EC 1.7.1.7). Catalysed by GMP reductase: guaB_1 (MAA44156_01540).
* Dimethylallyl diphosphate <=> tRNA containing 6-isopentenyladenosine. Dimethylallyl diphosphate + tRNA adenine <=> Diphosphate + tRNA containing 6-isopentenyladenosine (R01122, EC 2.5.1.75). Catalysed by tRNA dimethylallyltransferase: miaA (MAA44156_01943).
* 3-Methyl-2-oxobutanoic acid <=> L-Valine. L-Valine + Pyruvate <=> 3-Methyl-2-oxobutanoic acid + L-Alanine (R01215, EC 2.6.1.66). Catalysed by alanine-synthesizing transaminase: alaA.
* 3-Methyl-2-oxobutanoic acid <=> [Dihydrolipoyllysine-residue (2-methylpropanoyl)transferase] S-(2-methylpropanoyl)dihydrolipoyllysine. 3-Methyl-2-oxobutanoic acid + Enzyme N6-(lipoyl)lysine <=> [Dihydrolipoyllysine-residue (2-methylpropanoyl)transferase] S-(2-methylpropanoyl)dihydrolipoyllysine + CO2 (R01701, EC 1.2.4.4). Catalysed by 2-oxoisovalerate dehydrogenase E1 component subunit alpha: bkdA; 2-oxoisovalerate dehydrogenase E1 component subunit beta: bkdB.
* 2-Oxobutanoate <=> 2-(alpha-Hydroxypropyl)thiamine diphosphate. 2-Oxobutanoate + Thiamin diphosphate <=> 2-(alpha-Hydroxypropyl)thiamine diphosphate + CO2 (R10996, EC 1.2.4.4). Catalysed by 2-oxoisovalerate dehydrogenase E1 component subunit alpha: bkdA; 2-oxoisovalerate dehydrogenase E1 component subunit beta: bkdB.
* 2-(alpha-Hydroxypropyl)thiamine diphosphate <=> Enzyme N6-(S-propyldihydrolipoyl)lysine. 2-(alpha-Hydroxypropyl)thiamine diphosphate + Enzyme N6-(lipoyl)lysine <=> Enzyme N6-(S-propyldihydrolipoyl)lysine + Thiamin diphosphate (R10997, EC 1.2.4.4). Catalysed by 2-oxoisovalerate dehydrogenase E1 component subunit alpha: bkdA; 2-oxoisovalerate dehydrogenase E1 component subunit beta: bkdB.
* (S)-3-Methyl-2-oxopentanoic acid <=> [Dihydrolipoyllysine-residue (2-methylpropanoyl)transferase] S-(2-methylbutanoyl)dihydrolipoyllysine. (S)-3-Methyl-2-oxopentanoic acid + Enzyme N6-(lipoyl)lysine <=> [Dihydrolipoyllysine-residue (2-methylpropanoyl)transferase] S-(2-methylbutanoyl)dihydrolipoyllysine + CO2 (R04225, EC 1.2.4.4). Catalysed by 2-oxoisovalerate dehydrogenase E1 component subunit alpha: bkdA; 2-oxoisovalerate dehydrogenase E1 component subunit beta: bkdB.
* (S)-2-Methylbutanoyl-CoA <=> [Dihydrolipoyllysine-residue (2-methylpropanoyl)transferase] S-(2-methylbutanoyl)dihydrolipoyllysine. (S)-2-Methylbutanoyl-CoA + Enzyme N6-(dihydrolipoyl)lysine <=> CoA + [Dihydrolipoyllysine-residue (2-methylpropanoyl)transferase] S-(2-methylbutanoyl)dihydrolipoyllysine (R03174, EC 2.3.1.168). Catalysed by 2-oxoisovalerate dehydrogenase E2 component (dihydrolipoyl transacylase): bkdC.
* D-Fructose <=> D-Fructose 6-phosphate. ATP + D-Fructose <=> ADP + D-Fructose 6-phosphate (R00760, EC 2.7.1.4). Catalysed by fructokinase: kdgK (MAA44156_03221).
* D-Fructose 1-phosphate <=> Glycerone phosphate. D-Fructose 1-phosphate <=> Glycerone phosphate + D-Glyceraldehyde (R02568, EC 4.1.2.13). Catalysed by fructose-bisphosphate aldolase, class I: fda.
* beta-D-Glucose <=> beta-D-Glucose 6-phosphate. ATP + beta-D-Glucose <=> ADP + beta-D-Glucose 6-phosphate (R01600, EC 2.7.1.2). Catalysed by glucokinase: glkA.
* beta-D-Glucose <=> beta-D-Glucose 6-phosphate. Polyphosphate + beta-D-Glucose <=> Polyphosphate + beta-D-Glucose 6-phosphate (R02187, EC 2.7.1.63). Catalysed by polyphosphate glucokinase: ppgK.
* CTP <=> CMP. CTP + H2O <=> CMP + Diphosphate (R00515, EC 3.6.1.9, 3.6.1.-). Catalysed by nucleoside triphosphate diphosphatase: mazG; nucleoside triphosphate pyrophosphatase: maf (MAA44156_03698).
* Cytidine <=> Uridine. Cytidine + H2O <=> Uridine + Ammonia (R01878, EC 3.5.4.5). Catalysed by cytidine deaminase: cdd (MAA44156_03740).
* CDP <=> CMP. ATP + CMP <=> ADP + CDP (R00512, EC 2.7.4.25). Catalysed by CMP/dCMP kinase: cmk (MAA44156_01383).
* dCTP <=> dUTP. dCTP + H2O <=> dUTP + Ammonia (R02325, EC 3.5.4.13). Catalysed by dCTP deaminase: dcd (MAA44156_04268).
* dUDP <=> dUMP. ATP + dUMP <=> ADP + dUDP (R02098, EC 2.7.4.9). Catalysed by dTMP kinase: tmk.
* L-Serine <=> L-Cysteine. L-Serine + Hydrogen sulfide <=> L-Cysteine + H2O (R00891, EC 4.2.1.22). Catalysed by cystathionine beta-synthase: cbs.
* L-Serine <=> 5,10-Methylenetetrahydromethanopterin. L-Serine + 5,6,7,8-Tetrahydromethanopterin <=> 5,10-Methylenetetrahydromethanopterin + Glycine + H2O (R09099, EC 2.1.2.1). Catalysed by glycine hydroxymethyltransferase: glyA1.
* Protoporphyrin <=> Magnesium protoporphyrin. ATP + Protoporphyrin + Magnesium cation + H2O <=> ADP + Orthophosphate + Magnesium protoporphyrin + 2 H+ (R03877, EC 6.6.1.1). Catalysed by magnesium chelatase subunit D: bchI (MAA44156_02023).
* Heme <=> Heme O. Heme + H2O + trans,trans-Farnesyl diphosphate <=> Heme O + Diphosphate (R07411, EC 2.5.1.141). Catalysed by heme o synthase: ctaB (MAA44156_01132).
* Heme O <=> Heme A. Heme O + H2O + 2 Acceptor <=> Heme A + 2 Reduced acceptor (R07412, EC 1.17.99.9). Catalysed by heme a synthase: ctaA (MAA44156_01135).
* Hydroxyproline <=> L-1-Pyrroline-3-hydroxy-5-carboxylate. Hydroxyproline + NAD+ <=> L-1-Pyrroline-3-hydroxy-5-carboxylate + NADH + H+ (R03291, EC 1.5.1.2). Catalysed by pyrroline-5-carboxylate reductase: proC.
* Hydroxyproline <=> L-1-Pyrroline-3-hydroxy-5-carboxylate. Hydroxyproline + NADP+ <=> L-1-Pyrroline-3-hydroxy-5-carboxylate + NADPH + H+ (R03293, EC 1.5.1.2). Catalysed by pyrroline-5-carboxylate reductase: proC.
* alpha-D-Ribose 1-phosphate <=> D-Ribose 5-phosphate (R01057, EC 5.4.2.2). Catalysed by phosphoglucomutase: pgm.
* UMP <=> UTP. UTP + H2O <=> UMP + Diphosphate (R00662, EC 3.6.1.9, 3.6.1.-). Catalysed by nucleoside triphosphate diphosphatase: mazG; nucleoside triphosphate pyrophosphatase: maf.
* UMP <=> Uracil. UMP + Diphosphate <=> Uracil + 5-Phospho-alpha-D-ribose 1-diphosphate (R00966, EC 2.4.2.9). Catalysed by uracil phosphoribosyltransferase: upp (MAA44156_03731); pyrimidine operon attenuation protein / uracil phosphoribosyltransferase: pyrR (MAA44156_01069).
* Thiamin diphosphate <=> Thiamin monophosphate. Thiamin diphosphate + H2O <=> Thiamin monophosphate + Orthophosphate (R00615, EC 3.6.1.-). Catalysed by ribosome biogenesis GTPase / thiamine phosphate phosphatase: rsgA.
* Thiamin diphosphate <=> Thiamin triphosphate. Thiamin diphosphate + ADP <=> Thiamin triphosphate + AMP (R11319, EC 2.7.4.3). Catalysed by adenylate kinase: adk.
* Inositol 1-phosphate <=> myo-Inositol. Inositol 1-phosphate + H2O <=> myo-Inositol + Orthophosphate (R01185, EC 3.1.3.25). Catalysed by myo-inositol-1(or 4)-monophosphatase: impA, suhB_1, suhB_2.
* 1-Phosphatidyl-D-myo-inositol <=> Phosphatidyl-myo-inositol monomannoside. GDP-D-mannose + 1-Phosphatidyl-D-myo-inositol <=> GDP + Phosphatidyl-myo-inositol monomannoside (R12038, EC 2.4.1.345). Catalysed by phosphatidyl-myo-inositol alpha-mannosyltransferase: pimA_1 (MAA44156_00973).
* Triacylated phosphatidyl-myo-inositol monomannoside <=> Triacylated phosphatidyl-myo-inositol dimannoside. GDP-D-mannose + Triacylated phosphatidyl-myo-inositol monomannoside <=> GDP + Triacylated phosphatidyl-myo-inositol dimannoside (R12041, EC 2.4.1.346). Catalysed by phosphatidyl-myo-inositol dimannoside synthase: pimB (MAA44156_02150).
* Triacylated phosphatidyl-myo-inositol dimannoside <=> Triacylated phosphatidyl-myo-inositol trimannoside. GDP-D-mannose + Triacylated phosphatidyl-myo-inositol dimannoside <=> GDP + Triacylated phosphatidyl-myo-inositol trimannoside (R11994, EC 2.4.1.-). Catalysed by alpha-1,6-mannosyltransferase: pimC (MAA44156_02269).
* Phosphatidyl-myo-inositol monomannoside <=> Phosphatidyl-myo-inositol dimannoside. GDP-D-mannose + Phosphatidyl-myo-inositol monomannoside <=> GDP + Phosphatidyl-myo-inositol dimannoside (R12040, EC 2.4.1.346). Catalysed by phosphatidyl-myo-inositol dimannoside synthase: pimB.
* 2-Polyprenyl-6-methoxy-1,4-benzoquinone <=> 2-Polyprenyl-3-methyl-6-methoxy-1,4-benzoquinone. 2-Polyprenyl-6-methoxy-1,4-benzoquinone + S-Adenosyl-L-methionine <=> 2-Polyprenyl-3-methyl-6-methoxy-1,4-benzoquinone + S-Adenosyl-L-homocysteine (R08774). Catalysed by demethylmenaquinone methyltransferase / 2-methoxy-6-polyprenyl-1,4-benzoquinol methylase: ubiE_6.
* Links Ubiquinol and Ubiquinone. 2 Ubiquinol + Oxygen + 4 H+ <=> 2 Ubiquinone + 2 H2O + 4 H+ (R11325, EC 7.1.1.7). Catalysed by cytochrome bd ubiquinol oxidase subunit I: cydA (MAA44156_01288); cytochrome bd ubiquinol oxidase subunit II: cydB (MAA44156_01287).
* L-Homocysteine <=> L-Methionine. S-Methyl-L-methionine + L-Homocysteine <=> 2 L-Methionine (R11063, EC 2.1.1.10). Catalysed by homocysteine S-methyltransferase: mmuM (MAA44156_02596).
* meso-2,6-Diaminoheptanedioate <=> UDP-N-acetylmuramoyl-L-alanyl-gamma-D-glutamyl-meso-2,6-diaminopimelate. ATP + UDP-N-acetylmuramoyl-L-alanyl-D-glutamate + meso-2,6-Diaminoheptanedioate <=> ADP + Orthophosphate + UDP-N-acetylmuramoyl-L-alanyl-gamma-D-glutamyl-meso-2,6-diaminopimelate (R02788, EC 6.3.2.13). Catalysed by UDP-N-acetylmuramoyl-L-alanyl-D-glutamate--2,6-diaminopimelate ligase: murE (MAA44156_02125).
* UDP-N-acetylmuramoyl-L-alanyl-gamma-D-glutamyl-meso-2,6-diaminopimelate <=> UDP-N-acetylmuramoyl-L-alanyl-D-glutamyl-6-carboxy-L-lysyl-D-alanyl-D-alanine. ATP + UDP-N-acetylmuramoyl-L-alanyl-gamma-D-glutamyl-meso-2,6-diaminopimelate + D-Alanyl-D-alanine <=> ADP + Orthophosphate + UDP-N-acetylmuramoyl-L-alanyl-D-glutamyl-6-carboxy-L-lysyl-D-alanyl-D-alanine (R04617, EC 6.3.2.10). Catalysed by UDP-N-acetylmuramoyl-tripeptide--D-alanyl-D-alanine ligase: murF (MAA44156_02124).
* UDP-N-acetylmuramoyl-L-alanyl-D-glutamyl-6-carboxy-L-lysyl-D-alanyl-D-alanine <=> Undecaprenyl-diphospho-N-acetylmuramoyl-L-alanyl-D-glutamyl-meso-2,6-diaminopimeloyl-D-alanyl-D-alanine. UDP-N-acetylmuramoyl-L-alanyl-D-glutamyl-6-carboxy-L-lysyl-D-alanyl-D-alanine + di-trans,poly-cis-Undecaprenyl phosphate <=> UMP + Undecaprenyl-diphospho-N-acetylmuramoyl-L-alanyl-D-glutamyl-meso-2,6-diaminopimeloyl-D-alanyl-D-alanine (R05630, EC 2.7.8.13). Catalysed by phospho-N-acetylmuramoyl-pentapeptide-transferase: mraY (MAA44156_02123).
* Undecaprenyl-diphospho-N-acetylmuramoyl-L-alanyl-D-glutamyl-meso-2,6-diaminopimeloyl-D-alanyl-D-alanine <=> Undecaprenyl-diphospho-N-acetylmuramoyl-(N-acetylglucosamine)-L-alanyl-D-glutamyl-meso-2,6-diaminopimeloyl-D-alanyl-D-alanine. Undecaprenyl-diphospho-N-acetylmuramoyl-L-alanyl-D-glutamyl-meso-2,6-diaminopimeloyl-D-alanyl-D-alanine + UDP-N-acetyl-alpha-D-glucosamine <=> Undecaprenyl-diphospho-N-acetylmuramoyl-(N-acetylglucosamine)-L-alanyl-D-glutamyl-meso-2,6-diaminopimeloyl-D-alanyl-D-alanine + UDP (R05032, EC 2.4.1.227). Catalysed by UDP-N-acetylglucosamine--N-acetylmuramyl-(pentapeptide) pyrophosphoryl-undecaprenol N-acetylglucosamine transferase: murG (MAA44156_02120).
* UDP-glucose <=> D-Glucose 1-phosphate. UDP-glucose + H2O <=> UMP + D-Glucose 1-phosphate (R00287, EC 3.6.1.9). Catalysed by nucleoside triphosphate diphosphatase: mazG.
* Sucrose <=> D-Glucose + D-Fructose. Sucrose + H2O <=> D-Fructose + D-Glucose (R00801, EC 3.2.1.20). Catalysed by alpha-glucosidase: malL (MAA44156_02611).
* alpha,alpha'-Trehalose 6-phosphate <=> alpha,alpha-Trehalose. alpha,alpha'-Trehalose 6-phosphate + H2O <=> alpha,alpha-Trehalose + Orthophosphate (R02778, EC 3.1.3.12). Catalysed by trehalose 6-phosphate phosphatase: otsB (MAA44156_03783).
* Cellobiose <=> D-Glucose. Cellobiose + H2O <=> 2 D-Glucose (R00306, EC 3.2.1.21). Catalysed by beta-glucosidase: bglB.
* Cellulose <=> Cellodextrin. Cellulose + H2O <=> Cellulose + Cellodextrin (R11307, EC 3.2.1.4). Catalysed by endoglucanase: cenA (MAA44156_00191).
* Cellodextrin <=> Cellobiose. Cellodextrin + (n-2) H2O <=> (n-2) D-Glucose + Cellobiose (R02887, EC 3.2.1.21). Catalysed by beta-glucosidase: bglB.
* Cellodextrin <=> Cellobiose (R11308, EC 3.2.1.4). Catalysed by endoglucanase: cenA.
* beta-D-Glucoside <=> D-Glucose. beta-D-Glucoside + H2O <=> D-Glucose + ROH (R03527, EC 3.2.1.21). Catalysed by beta-glucosidase: bglB.
* D-Glucuronolactone <=> D-Glucarate. D-Glucuronolactone + NAD+ + 2 H2O <=> D-Glucarate + NADH + H+ (R02957, EC 1.2.1.3). Catalysed by aldehyde dehydrogenase (NAD+): ald_1, aldA, ald_3, ald_4, geoB_3, calB.
* O-Succinyl-L-homoserine <=> 2-Oxobutanoate. O-Succinyl-L-homoserine + H2O <=> 2-Oxobutanoate + Succinate + Ammonia (R00999, EC 2.5.1.48). Catalysed by cystathionine gamma-synthase: metB.
* O-Succinyl-L-homoserine <=> L-Homocysteine. O-Succinyl-L-homoserine + Hydrogen sulfide <=> L-Homocysteine + Succinate (R01288, EC 2.5.1.48, 2.5.1.-). Catalysed by cystathionine gamma-synthase: metB; O-succinylhomoserine sulfhydrylase: metZ (MAA44156_04215).
* Indole-3-acetaldehyde <=> Indole-3-acetate. Indole-3-acetaldehyde + NAD+ + H2O <=> Indole-3-acetate + NADH + H+ (R02678, EC 1.2.1.3). Catalysed by aldehyde dehydrogenase (NAD+): ald_1, aldA, ald_3, ald_4, geoB_3, calB.
* (Indol-3-yl)acetamide <=> Indole-3-acetate. (Indol-3-yl)acetamide + H2O <=> Indole-3-acetate + Ammonia (R03096, EC 3.5.1.4). Catalysed by amidase: nylA_1, nylA_2, gatA_2, nylA_3.
* 3,4-Dihydroxyphenylacetaldehyde <=> 3,4-Dihydroxyphenylacetate. 3,4-Dihydroxyphenylacetaldehyde + NAD+ + H2O <=> 3,4-Dihydroxyphenylacetate + NADH + H+ (R03300, EC 1.2.1.39). Catalysed by phenylacetaldehyde dehydrogenase: feaB_3.
* 3-Hydroxyanthranilate <=> Cinnavalininate. 2 3-Hydroxyanthranilate + 4 Oxygen <=> Cinnavalininate + 2 Superoxide + 2 Hydrogen peroxide + 2 H+ (R02670, EC 1.11.1.21, 1.11.1.6). Catalysed by catalase: katB (MAA44156_00938), katA_1 (MAA44156_01718), katE (MAA44156_03512), katA_2 (MAA44156_04364), katA_3 (MAA44156_04365); catalase-peroxidase: katG2.
* Nicotinate D-ribonucleotide <=> Nicotinate. Nicotinate D-ribonucleotide + Diphosphate + ADP + Orthophosphate <=> Nicotinate + 5-Phospho-alpha-D-ribose 1-diphosphate + ATP + H2O + H+ (R01724, EC 6.3.4.21). Catalysed by nicotinate phosphoribosyltransferase: pncB2 (MAA44156_02766).
* Nicotinate D-ribonucleotide <=> Deamino-NAD+. Deamino-NAD+ + H2O <=> AMP + Nicotinate D-ribonucleotide (R03004, EC 3.6.1.22, 3.6.1.9). Catalysed by NAD+ diphosphatase: nudC (MAA44156_03590); nucleoside triphosphate diphosphatase: mazG.
* Nicotinate D-ribonucleoside <=> Nicotinate. Nicotinate D-ribonucleoside + Orthophosphate <=> Nicotinate + alpha-D-Ribose 1-phosphate + H+ (R02295, EC 2.4.2.1). Catalysed by purine-nucleoside phosphorylase: punA.
* NAD+ <=> NADP+. ATP + NAD+ <=> ADP + NADP+ (R00104, EC 2.7.1.23). Catalysed by NAD+ kinase: ppnK (MAA44156_01371).
* NAD+ <=> NADP+. NADPH + NAD+ <=> NADP+ + NADH (R00112, EC 1.6.1.1). Catalysed by NAD(P) transhydrogenase: sthA (MAA44156_01930).
* NAD+ <=> Nicotinamide. NAD+ + Histone N6-acetyl-L-lysine + H2O <=> Nicotinamide + Histone-L-lysine + O-Acetyl-ADP-ribose + H+ (R10633, EC 2.3.1.286). Catalysed by NAD-dependent protein deacetylase/lipoamidase: cobB_4 (MAA44156_02977).
* NAD+ <=> Nicotinamide. NAD+ + Protein N6-acetyl-L-lysine + H2O <=> Nicotinamide + Protein lysine + O-Acetyl-ADP-ribose + H+ (R10634, EC 2.3.1.286). Catalysed by NAD-dependent protein deacetylase/lipoamidase: cobB_4.
* NAD+ <=> NADP+. NADPH + NAD+ + H+ <=> NADP+ + NADH + H+ (R13176, EC 7.1.1.1). Catalysed by proton-translocating NAD(P)+ transhydrogenase subunit beta: pntB (MAA44156_04489).
* dGDP <=> dGTP. dGTP + Pyruvate <=> dGDP + Phosphoenolpyruvate (R01858, EC 2.7.1.40). Catalysed by pyruvate kinase: pyk.
* dGDP <=> dGMP. ATP + dGMP <=> ADP + dGDP (R02090, EC 2.7.4.8). Catalysed by guanylate kinase: gmk.
* dCDP <=> dCMP. ATP + dCMP <=> ADP + dCDP (R01665, EC 2.7.4.25). Catalysed by CMP/dCMP kinase: cmk.
* Links Enzyme N6-(lipoyl)lysine + 4-Methyl-2-oxopentanoate and [Dihydrolipoyllysine-residue (2-methylpropanoyl)transferase] S-(3-methylbutanoyl)dihydrolipoyllysine. 4-Methyl-2-oxopentanoate + Enzyme N6-(lipoyl)lysine <=> [Dihydrolipoyllysine-residue (2-methylpropanoyl)transferase] S-(3-methylbutanoyl)dihydrolipoyllysine + CO2 (R01702, EC 1.2.4.4). Catalysed by 2-oxoisovalerate dehydrogenase E1 component subunit alpha: bkdA; 2-oxoisovalerate dehydrogenase E1 component subunit beta: bkdB.
* L-Alanine <=> Pyruvate. L-Alanine + NAD+ + H2O <=> Pyruvate + Ammonia + NADH + H+ (R00396, EC 1.4.1.1). Catalysed by alanine dehydrogenase: ald_2 (MAA44156_01992).
* L-Alanine <=> D-Alanine (R00401, EC 5.1.1.1). Catalysed by alanine racemase: alr (MAA44156_03816).
* Formate <=> CO2. Formate + NAD+ <=> H+ + CO2 + NADH (R00519, EC 1.17.1.9). Catalysed by formate dehydrogenase: MAA44156_04367; formate dehydrogenase major subunit: fdhA_1 (MAA44156_00097), fdhA_2 (MAA44156_00098); formate dehydrogenase iron-sulfur subunit: fdnH (MAA44156_00096).
* Formyl-CoA <=> Oxalyl-CoA. Oxalyl-CoA <=> Formyl-CoA + CO2 (R01908, EC 4.1.1.8). Catalysed by oxalyl-CoA decarboxylase: oxc_2 (MAA44156_04528).
* L-Citrulline <=> L-Arginine. L-Arginine + H2O <=> L-Citrulline + Ammonia (R00552, EC 3.5.3.6). Catalysed by arginine deiminase: arcA (MAA44156_03150).
* 4-Guanidinobutanamide <=> 4-Guanidinobutanoate. 4-Guanidinobutanamide + H2O <=> 4-Guanidinobutanoate + Ammonia (R03180, EC 3.5.1.4). Catalysed by amidase: nylA_1, nylA_2, gatA_2, nylA_3.
* Indole <=> L-Tryptophan. L-Serine + Indole <=> L-Tryptophan + H2O (R00674, EC 4.2.1.20). Catalysed by tryptophan synthase alpha chain: trpA.
* Pyridoxal phosphate <=> Pyridoxamine phosphate. Pyridoxamine phosphate + H2O + Oxygen <=> Pyridoxal phosphate + Ammonia + Hydrogen peroxide (R00277, EC 1.4.3.5). Catalysed by pyridoxamine 5'-phosphate oxidase: pdxH.
* D-Gluconic acid <=> 6-Phospho-D-gluconate. ATP + D-Gluconic acid <=> ADP + 6-Phospho-D-gluconate (R01737, EC 2.7.1.12). Catalysed by gluconokinase: gntK (MAA44156_01765).
* O-Phospho-L-serine <=> L-Cysteine. O-Phospho-L-serine + Hydrogen sulfide <=> L-Cysteine + Orthophosphate (R07274, EC 2.5.1.47). Catalysed by cysteine synthase: cysK, cysK1.
* Tryptamine <=> Indole-3-acetaldehyde. Tryptamine + H2O + Oxygen <=> Indole-3-acetaldehyde + Ammonia + Hydrogen peroxide (R02173, EC 1.4.3.4). Catalysed by monoamine oxidase: puo.
* Androstenedione <=> Androsta-1,4-diene-3,17-dione. Androstenedione + Acceptor <=> Androsta-1,4-diene-3,17-dione + Reduced acceptor (R09884, EC 1.3.99.4). Catalysed by 3-oxosteroid 1-dehydrogenase: kstD_1 (MAA44156_00543), kstD_2 (MAA44156_01407), ksdD_1 (MAA44156_01464), kstD_3 (MAA44156_03391), ksdD_3 (MAA44156_03695).
* Androsta-1,4-diene-3,17-dione <=> 9alpha-Hydroxyandrosta-1,4-diene-3,17-dione. Androsta-1,4-diene-3,17-dione + 2 Reduced ferredoxin + 2 H+ + Oxygen <=> 9alpha-Hydroxyandrosta-1,4-diene-3,17-dione + 2 Oxidized ferredoxin + H2O (R09860, EC 1.14.15.30). Catalysed by 3-ketosteroid 9alpha-monooxygenase subunit A: kshA_1 (MAA44156_00552), kshA_2 (MAA44156_01408), kshA_3 (MAA44156_01986); 3-ketosteroid 9alpha-monooxygenase subunit B: hmp_1 (MAA44156_00509).
* 3-Hydroxy-9,10-secoandrosta-1,3,5(10)-triene-9,17-dione <=> 3,4-Dihydroxy-9,10-secoandrosta-1,3,5(10)-triene-9,17-dione. 3-Hydroxy-9,10-secoandrosta-1,3,5(10)-triene-9,17-dione + Reduced FMN + Oxygen <=> 3,4-Dihydroxy-9,10-secoandrosta-1,3,5(10)-triene-9,17-dione + FMN + H2O (R09819, EC 1.14.14.12). Catalysed by 3-hydroxy-9,10-secoandrosta-1,3,5(10)-triene-9,17-dione monooxygenase reductase component: hsaB_1 (MAA44156_00513).
* 3,4-Dihydroxy-9,10-secoandrosta-1,3,5(10)-triene-9,17-dione <=> 3-Hydroxy-5,9,17-trioxo-4,5:9,10-disecoandrosta-1(10),2-dien-4-oate. 3,4-Dihydroxy-9,10-secoandrosta-1,3,5(10)-triene-9,17-dione + Oxygen <=> 3-Hydroxy-5,9,17-trioxo-4,5:9,10-disecoandrosta-1(10),2-dien-4-oate (R04597, EC 1.13.11.25). Catalysed by 3,4-dihydroxy-9,10-secoandrosta-1,3,5(10)-triene-9,17-dione 4,5-dioxygenase: hsaC_1 (MAA44156_00512), hsaC_2 (MAA44156_01423).
* 3-Hydroxy-5,9,17-trioxo-4,5:9,10-disecoandrosta-1(10),2-dien-4-oate <=> 3-[(3aS,4S,7aS)-7a-Methyl-1,5-dioxo-octahydro-1H-inden-4-yl]propanoate. 3-Hydroxy-5,9,17-trioxo-4,5:9,10-disecoandrosta-1(10),2-dien-4-oate + H2O <=> 3-[(3aS,4S,7aS)-7a-Methyl-1,5-dioxo-octahydro-1H-inden-4-yl]propanoate + (2Z,4Z)-2-Hydroxyhexa-2,4-dienoate (R09883, EC 3.7.1.17). Catalysed by 4,5:9,10-diseco-3-hydroxy-5,9,17-trioxoandrosta-1(10),2-diene-4-oate hydrolase: hsaD_1 (MAA44156_00511).
* Thymine <=> Thymidine. Thymidine + Orthophosphate <=> Thymine + 2-Deoxy-D-ribose 1-phosphate (R01570, EC 2.4.2.4). Catalysed by thymidine phosphorylase: pdp (MAA44156_03739).
* dTTP <=> dTMP. dTTP + H2O <=> dTMP + Diphosphate (R11323, EC 3.6.1.9, 3.6.1.-). Catalysed by nucleoside triphosphate diphosphatase: mazG; nucleoside triphosphate pyrophosphatase: maf.
* 7,8-Diaminononanoate <=> 8-Amino-7-(carboxyamino)nonanoate. 7,8-Diaminononanoate + CO2 <=> 8-Amino-7-(carboxyamino)nonanoate (R12933, EC 6.3.3.3). Catalysed by dethiobiotin synthetase: bioD.
* Pimeloyl-CoA <=> 6-Carboxyhex-2-enoyl-CoA. Pimeloyl-CoA + NAD+ <=> 6-Carboxyhex-2-enoyl-CoA + NADH + H+ (R05311, EC 1.3.1.62). Catalysed by pimeloyl-CoA dehydrogenase large subunit: mmgC_11 (MAA44156_02545); pimeloyl-CoA dehydrogenase small subunit: acdA_11 (MAA44156_02546).
* 3-Hydroxypimeloyl-CoA <=> 3-Oxopimeloyl-CoA. 3-Hydroxypimeloyl-CoA + NAD+ <=> 3-Oxopimeloyl-CoA + NADH + H+ (R05305, EC 1.1.1.35). Catalysed by 3-hydroxyacyl-CoA dehydrogenase / enoyl-CoA hydratase / 3-hydroxybutyryl-CoA epimerase: fadJ_1, fadJ_2.
* 3-Oxopimeloyl-CoA <=> Glutaryl-CoA. 3-Oxopimeloyl-CoA + CoA <=> Glutaryl-CoA + Acetyl-CoA (R05586, EC 2.3.1.16). Catalysed by acetyl-CoA acyltransferase: pcaF_1, fadA_1, pcaF_2, fadA_4, paaJ, fadA_7.
* Biotin <=> Biotinyl-5'-AMP. ATP + Biotin <=> Diphosphate + Biotinyl-5'-AMP (R01074, EC 6.3.4.15). Catalysed by BirA family transcriptional regulator, biotin operon repressor / biotin---[acetyl-CoA-carboxylase] ligase: birA (MAA44156_03694).
* Biotinyl-5'-AMP <=> Holo-[carboxylase]. Biotinyl-5'-AMP + Apo-[carboxylase] <=> AMP + Holo-[carboxylase] (R05145, EC 6.3.4.15). Catalysed by BirA family transcriptional regulator, biotin operon repressor / biotin---[acetyl-CoA-carboxylase] ligase: birA.
* HCO3- <=> CO2. HCO3- + H+ <=> CO2 + H2O (R10092, EC 4.2.1.1). Catalysed by carbonic anhydrase: mtcA2 (MAA44156_00483), mtcA1 (MAA44156_02828).
* alpha-Maltose 1-phosphate <=> Amylose. alpha-Maltose 1-phosphate + Amylose(n) <=> Orthophosphate + Amylose(n+2) (R09994, EC 2.4.99.16). Catalysed by starch synthase (maltosyl-transferring): glgE (MAA44156_02769).
* Starch <=> Dextrin. Starch <=> Dextrin + Maltose (R02112, EC 3.2.1.1, 3.2.1.133). Catalysed by cyclomaltodextrinase / maltogenic alpha-amylase / neopullulanase: nplT (MAA44156_01571); maltose alpha-D-glucosyltransferase / alpha-amylase: treS (MAA44156_04533).
* Cyclomaltodextrin <=> Maltodextrin. Cyclomaltodextrin + H2O <=> Maltodextrin (R03122, EC 3.2.1.54). Catalysed by cyclomaltodextrinase / maltogenic alpha-amylase / neopullulanase: nplT.
* Maltodextrin <=> Maltose. Maltodextrin + H2O <=> Maltose (R11262, EC 3.2.1.1, 3.2.1.133). Catalysed by cyclomaltodextrinase / maltogenic alpha-amylase / neopullulanase: nplT; maltose alpha-D-glucosyltransferase / alpha-amylase: treS.
* Maltose <=> D-Glucose. Maltose + H2O <=> 2 D-Glucose (R00028, EC 3.2.1.20). Catalysed by alpha-glucosidase: malL.
* Maltose <=> alpha,alpha-Trehalose (R01557, EC 5.4.99.16). Catalysed by maltose alpha-D-glucosyltransferase / alpha-amylase: treS.
* Maltose <=> D-Glucose. Amylose + n D-Glucose <=> n Maltose (R05196, EC 2.4.1.25). Catalysed by 4-alpha-glucanotransferase: malQ.
* Maltose <=> alpha-Maltose 1-phosphate. ATP + Maltose <=> ADP + alpha-Maltose 1-phosphate (R09945, EC 2.7.1.175). Catalysed by maltokinase: mak (MAA44156_04534).
* Tetrahydrobiopterin <=> 7,8-Dihydrobiopterin. Tetrahydrobiopterin + NADP+ <=> 7,8-Dihydrobiopterin + NADPH + H+ (R11765, EC 1.5.1.3). Catalysed by dihydrofolate reductase: folA.
* Naringenin <=> Naringenin 7-O-beta-D-glucoside. Naringenin 7-O-beta-D-glucoside + H2O <=> Naringenin + beta-D-Glucose (R13081, EC 3.2.1.21). Catalysed by beta-glucosidase: bglB.
* Tyramine <=> 4-Hydroxyphenylacetaldehyde. Tyramine + H2O + Oxygen <=> 4-Hydroxyphenylacetaldehyde + Ammonia + Hydrogen peroxide (R02382, EC 1.4.3.4). Catalysed by monoamine oxidase: puo.
* Trehalose dimycolate <=> Mycolic acid. Trehalose dimycolate + H2O <=> Mycolic acid + Trehalose monomycolate (R13279). Catalysed by trehalose dimycolate hydrolase: MAA44156_03728.
* (S)-4-Hydroxymandelonitrile <=> Dhurrin. Dhurrin + H2O <=> (S)-4-Hydroxymandelonitrile + beta-D-Glucose (R10035, EC 3.2.1.21). Catalysed by beta-glucosidase: bglB.
* Reduced FMN <=> Prenylated FMNH2. Dimethylallyl phosphate + Reduced FMN <=> Prenylated FMNH2 + Orthophosphate (R11225, EC 2.5.1.129). Catalysed by flavin prenyltransferase: pad1.
* S-(Hydroxymethyl)glutathione <=> S-Formylglutathione. S-(Hydroxymethyl)glutathione + NAD+ <=> S-Formylglutathione + NADH + H+ (R06983, EC 1.1.1.284). Catalysed by S-(hydroxymethyl)glutathione dehydrogenase / alcohol dehydrogenase: adhD_1.
* Molybdoenzyme molybdenum cofactor <=> Guanylyl molybdenum cofactor. Molybdoenzyme molybdenum cofactor + GTP <=> Guanylyl molybdenum cofactor + Diphosphate (R11581, EC 2.7.7.77). Catalysed by molybdenum cofactor guanylyltransferase: mobA (MAA44156_02592).
* Dopamine <=> 3,4-Dihydroxyphenylacetaldehyde. Dopamine + H2O + Oxygen <=> 3,4-Dihydroxyphenylacetaldehyde + Ammonia + Hydrogen peroxide (R04300, EC 1.4.3.4). Catalysed by monoamine oxidase: puo.
* 3-Methoxytyramine <=> 3-Methoxy-4-hydroxyphenylacetaldehyde. 3-Methoxytyramine + H2O + Oxygen <=> 3-Methoxy-4-hydroxyphenylacetaldehyde + Hydrogen peroxide + Ammonia (R04890, EC 1.4.3.4). Catalysed by monoamine oxidase: puo.
* Propanoate <=> Propanoyl-CoA. ATP + Propanoate + CoA <=> AMP + Diphosphate + Propanoyl-CoA (R00925, EC 6.2.1.1). Catalysed by acetyl-CoA synthetase: acsA.
* Propanoate <=> Propanoyl phosphate. ATP + Propanoate <=> ADP + Propanoyl phosphate (R01353, EC 2.7.2.1). Catalysed by acetate kinase: ackA.
* D-Tagatose 6-phosphate <=> D-Tagatose 1,6-bisphosphate. D-Tagatose 6-phosphate + ATP <=> D-Tagatose 1,6-bisphosphate + ADP (R03236, EC 2.7.1.11). Catalysed by ATP-dependent phosphofructokinase / diphosphate-dependent phosphofructokinase: pfkA.
* myo-Inositol 4-phosphate <=> myo-Inositol. myo-Inositol 4-phosphate + H2O <=> myo-Inositol + Orthophosphate (R01186, EC 3.1.3.25). Catalysed by myo-inositol-1(or 4)-monophosphatase: impA, suhB_1, suhB_2.
* 4-Aminobutyraldehyde <=> 4-Aminobutanoate. 4-Aminobutyraldehyde + NADP+ + H2O <=> 4-Aminobutanoate + NADPH + H+ (R01986, EC 1.2.1.3). Catalysed by aldehyde dehydrogenase (NAD+): ald_1, aldA, ald_3, ald_4, geoB_3, calB.
* 4-Aminobutyraldehyde <=> 4-Aminobutanoate. 4-Aminobutyraldehyde + NAD+ + H2O <=> 4-Aminobutanoate + NADH + H+ (R02549, EC 1.2.1.3). Catalysed by aldehyde dehydrogenase (NAD+): ald_1, aldA, ald_3, ald_4, geoB_3, calB.
* L-Noradrenaline <=> 3,4-Dihydroxymandelaldehyde. L-Noradrenaline + H2O + Oxygen <=> 3,4-Dihydroxymandelaldehyde + Ammonia + Hydrogen peroxide (R02532, EC 1.4.3.4). Catalysed by monoamine oxidase: puo.

Name of this pathway: Metabolic pathways - Mycobacterium avium subsp. avium
KEGG pathway mavm01100
